28128.0 (lanl/friendlyNets): Histidine metabolism
Organism: Prevotella corporis
4 reactions and 4 genes.
The model file names no subsystems; reactions are grouped by the subsystem or pathway that their identifiers have in BiGG, VMH, KEGG or MetaCyc, so a group may be only a fragment of its pathway.

- L-Histidine → Urocanate + NH3 in the cytosol. L-histidine ammonia-lyase (urocanate-forming) (EC 4.3.1.3), encoded by WP_060940219.1.
- H+ + 4-Imidazolone-5-propanoate ⇌ H2O + Urocanate in the cytosol. 4,5-Dihydro-4-oxo-5-imidazolepropanoate hydro-lyase (EC 4.2.1.49), encoded by WP_060940218.1.
- 4-Imidazolone-5-propanoate + H2O + H+ → N-Formimino-L-glutamate in the cytosol. 4-imidazolone-5-propanoate amidohydrolase (EC 3.5.2.7), encoded by WP_060940220.1.
- L-Glutamate + 5-Formiminotetrahydrofolate ⇌ Tetrahydrofolate + N-Formimino-L-glutamate in the cytosol. 5-Formiminotetrahydrofolate:L-glutamate N-formiminotransferase (EC 2.1.2.5), encoded by WP_060940217.1 or WP_060940217.1.